Histidine metabolism in Mediterraneibacter gnavus ATCC 29149
Subsystem of Ruminococcus gnavus ATCC 29149 (cgj-tang/MAMBO_MCMC_run), a genome-scale metabolic model of Mediterraneibacter gnavus ATCC 29149. It holds 12 reactions and 14 genes.
The model file names no subsystems; reactions are grouped by the subsystem or pathway that their identifiers have in BiGG, VMH, KEGG or MetaCyc, so a group may be only a fragment of its pathway.

- H2O + L-Histidinol phosphate -> L-Histidinol + phosphate in the cytosol. histidinol-phosphatase (EC 3.1.3.15), encoded by 411470.6.peg.1525.
- H2O + L-Histidinol + 2 NAD+ -> 3 H+ + L-histidine + 2 NADH in the cytosol. histidinol dehydrogenase (EC 1.1.1.23), encoded by 411470.6.peg.2152.
- L-Histidinol + NAD+ <-> H+ + L-Histidinal + NADH in the cytosol. L-histidinol:NAD+ oxidoreductase, encoded by 0000000.0.peg.2152.
- H2O + L-Histidinal + NAD+ -> 2 H+ + L-histidine + NADH in the cytosol. L-histidinal:NAD+ oxidoreductase, encoded by 0000000.0.peg.2152.
- H2O + imidazole-4-acetaldehyde + NAD+ -> 2 H+ + imidazol-4-ylacetate + NADH in the cytosol. Imidazole acetaldeyde dehydrogenase (EC 1.2.1.3), encoded by 0000000.0.peg.1312 or 0000000.0.peg.3340.
- ATP + alpha-D-Ribose 5-phosphate <-> AMP + H+ + 5-Phospho-alpha-D-ribose 1-diphosphate in the cytosol. phosphoribosylpyrophosphate synthetase (EC 2.7.6.1), encoded by 0000000.0.peg.1369 or 0000000.0.peg.2495.
- ATP + 5-Phospho-alpha-D-ribose 1-diphosphate -> Diphosphate + 1-(5-Phosphoribosyl)-ATP in the cytosol. ATP phosphoribosyltransferase (EC 2.4.2.17), encoded by 411470.6.peg.2153 and 411470.6.peg.2154.
- H2O + 1-(5-Phosphoribosyl)-ATP -> H+ + Diphosphate + 1-(5-Phosphoribosyl)-AMP in the cytosol. phosphoribosyl-ATP pyrophosphatase (EC 3.6.1.31), encoded by 0000000.0.peg.2150.
- H2O + 1-(5-Phosphoribosyl)-AMP -> 1-(5-Phosphoribosyl)-5-[(5-phosphoribosylamino)methylideneamino]imidazole-4-carboxamide in the cytosol. phosphoribosyl-AMP cyclohydrolase (EC 3.5.4.19), encoded by 0000000.0.peg.2150.
- 1-(5-Phosphoribosyl)-5-[(5-phosphoribosylamino)methylideneamino]imidazole-4-carboxamide <-> 5-[(5-phospho-1-deoxyribulos-1-ylamino)methylideneamino]-1-(5-phosphoribosyl)imidazole-4-carboxamide in the cytosol. 1-(5-phosphoribosyl)-5-[(5-phosphoribosylamino)methylideneamino)imidazole-4-carboxamide isomerase (EC 5.3.1.16), encoded by 0000000.0.peg.3111.
- L-glutamine + 5-[(5-phospho-1-deoxyribulos-1-ylamino)methylideneamino]-1-(5-phosphoribosyl)imidazole-4-carboxamide -> 5-Amino-1-(5-Phospho-D-ribosyl)imidazole-4-carboxamide + D-erythro-1-(Imidazol-4-yl)glycerol 3-phosphate + L-glutamate(1-) + H+ in the cytosol. Imidazole-glycerol-3-phosphate synthase (EC 2.4.2.-), encoded by 411470.6.peg.1197 or 411470.6.peg.803.
- D-erythro-1-(Imidazol-4-yl)glycerol 3-phosphate -> H2O + 3-(Imidazol-4-yl)-2-oxopropyl phosphate in the cytosol. imidazoleglycerol-phosphate dehydratase (EC 4.2.1.19), encoded by 411470.6.peg.2151.